AGORA2 Escherichia coli 180050: Thiamine metabolism
Organism: Escherichia coli 180050
15 reactions and 21 genes.

reaction | equation | compartment | EC | gene rule | PMID
AHMMPS: 4-amino-5-hydroxymethyl-2-methylpyrimidine synthetase | 5-amino-1-(5-phospho-D-ribosyl)imidazole + H2O -> 4-Amino-5-hydroxymethyl-2-methylpyrimidine + glycolaldehyde + 0.5 O2 + phosphate | cytosol | - | EC180050_RS22350 | -
HMPK1: hydroxymethylpyrimidine kinase (ATP) | 4-Amino-5-hydroxymethyl-2-methylpyrimidine + ATP -> 4-Amino-2-methyl-5-phosphomethylpyrimidine + ADP + H+ | cytosol | 2.7.1.49 | EC180050_RS12340 | -
PMPK: phosphomethylpyrimidine kinase | 4-Amino-2-methyl-5-phosphomethylpyrimidine + ATP -> 2-Methyl-4-amino-5-hydroxymethylpyrimidine diphosphate + ADP | cytosol | 2.7.4.7 | 1116103.3.2430_18.peg | -
TMPPP: thiamine-phosphate diphosphorylase | 2-Methyl-4-amino-5-hydroxymethylpyrimidine diphosphate + 4-Methyl-5-(2-phosphoethyl)-thiazole + H+ -> Diphosphate + Thiamin monophosphate | cytosol | 2.5.1.3 | EC180050_RS22345 | -
THMP: Thiamin Phosphatase | H2O + Thiamin monophosphate -> phosphate + Thiamin | cytosol | 3.1.3.1, 3.1.3.100, 3.1.3.2 | - | -
TMK: thiamine kinase | ATP + Thiamin -> ADP + H+ + Thiamin monophosphate | cytosol | 2.7.1.89 | WP_001116565.1 or EC180050_RS06600 | -
TMPK: thiamine-phosphate kinase | ATP + Thiamin monophosphate -> ADP + Thiamine diphosphate | cytosol | 2.7.4.16 | WP_000742107.1 or EC180050_RS02715 | -
TMPPP_1: Thiamine-phosphate diphosphorylase | 2-Methyl-4-amino-5-hydroxymethylpyrimidine diphosphate + 4-Methyl-5-[2-(phosphonooxy)ethyl]-1,3-thiazole-2-carboxylate + 2 H+ <-> CO2 + Diphosphate + Thiamin monophosphate | cytosol | - | 1116103.3.4416_5.peg | -
TMN: thiaminase | H2O + Thiamin -> 4-Amino-5-hydroxymethyl-2-methylpyrimidine + 4-Methyl-5-(2-hydroxyethyl)-thiazole + H+ | cytosol | 3.5.99.2 | WP_000766900.1 or EC180050_RS03925 or WP_001425290.1 | -
HETZK: hydroxyethylthiazole kinase | 4-Methyl-5-(2-hydroxyethyl)-thiazole + ATP -> 4-Methyl-5-(2-phosphoethyl)-thiazole + ADP + H+ | cytosol | 2.7.1.50 | WP_001195564.1 or EC180050_RS12345 | -
AMPMS2: 4-amino-2-methyl-5-phosphomethylpyrimidine synthetase | 5-amino-1-(5-phospho-D-ribosyl)imidazole + H2O + NAD+ -> 4-Amino-2-methyl-5-phosphomethylpyrimidine + 2 Formate + 3 H+ + NADH | cytosol | - | - | -
AMPMS3: 4-amino-2-methyl-5-phosphomethylpyrimidine synthetase | 5-amino-1-(5-phospho-D-ribosyl)imidazole + S-Adenosyl-L-methionine -> 4-Amino-2-methyl-5-phosphomethylpyrimidine + carbon monoxide + 5-Deoxyadenosine + Formate + 2 H+ + L-methionine | cytosol | - | 1116103.3.4417_16.peg | -
THII: tRNA uracil 4-sulfurtransferase | Adenylyl-[ThiS protein] + S-sulfanylcysteine-[IscS protein] + NADPH <-> AMP + HS-[IscS protein] + NADP+ + Thiocarboxy-[ThiS protein] | cytosol | - | 1116103.3.540_21.peg | -
DXYTST: Thiazole synthase | 1-deoxy-D-xylulose 5-phosphate + Iminoglycine + Thiocarboxy-[ThiS protein] <-> 2-[(2R,5Z)-2-Carboxy-4-methylthiazol-5(2H)-ylidene]ethyl phosphate + 2 H2O + H+ + [ThiS protein] | cytosol | - | 1116103.3.4413.peg | -
THZPSN: thiazole phosphate synthesis | ATP + L-cysteine + 1-deoxy-D-xylulose 5-phosphate + L-tyrosine -> 4-Hydroxy-benzyl alcohol + 4-Methyl-5-(2-phosphoethyl)-thiazole + L-alanine + AMP + CO2 + H2O + H+ + Diphosphate | cytosol | - | EC180050_RS22335 and unknown gene and WP_000144539.1 and EC180050_RS22340 and EC180050_RS22330 and unknown gene | -